Nucleotide Salvage Pathway in an organism or community that the file does not name
Subsystem of iEhep (maureencarey/paradigm), a genome-scale metabolic model of an organism or community that the file does not name. It holds 36 reactions and 6 genes.
The model file names no subsystems; reactions are grouped by the subsystem or pathway that their identifiers have in BiGG, VMH, KEGG or MetaCyc, so a group may be only a fragment of its pathway.

1. Adenosine kinase (ADNK1), EC 2.7.1.74, 2.7.1.20
   Adenosine + ATP -> ADP + AMP + H+  (cytoplasm)

2. Deoxyadenylate kinase (DADK), EC 2.7.4.13, 2.7.4.11, 2.7.4.3
   ATP + DAMP -> ADP + DADP  (cytoplasm)

3. Nucleoside-diphosphate kinase (ATP:dADP) (NDPK8), EC 2.7.4.6
   ATP + DADP -> ADP + DATP  (cytoplasm)

4. Guanylate kinase (GMP:ATP) (GK1), EC 2.7.4.8
   ATP + GMP -> ADP + GDP  (cytoplasm)

5. UMP kinase (UMPK), EC 2.7.4.4, 2.7.4.22, 2.7.4.14
   ATP + UMP -> ADP + UDP  (cytoplasm)

6. Adentylate kinase (GTP) (ADK3), EC 2.7.4.10, 2.7.4.4
   AMP + GTP -> ADP + GDP  (cytoplasm)

7. Ap4A synthetase (AP4AS), EC 2.7.7
   2 ATP + H+ -> P1,P4-Bis(5'-adenosyl) tetraphosphate + Diphosphate  (cytoplasm)

8. Cytosine deaminase (CSND), EC 3.5.4.1
   Cytosine + H2O + H+ -> Ammonium + Uracil  (cytoplasm)

9. Deoxyguanylate kinase (dGMP:ATP) (DGK1), EC 2.7.4.13, 2.7.4.8, 2.7.4.12
   ATP + DGMP -> ADP + DGDP  (cytoplasm)
   Genes: EHP00_2676

10. Nucleoside-diphosphate kinase (ATP:dGDP) (NDPK5), EC 2.7.4.6
   ATP + DGDP -> ADP + DGTP  (cytoplasm)

11. Nucleoside-diphosphate kinase (ATP:GDP) (NDPK1), EC 2.7.4.6
   ATP + GDP -> ADP + GTP  (cytoplasm)

12. Nucleoside-diphosphate kinase (ATP:UDP) (NDPK2), EC 2.7.4.6
   ATP + UDP -> ADP + UTP  (cytoplasm)

13. Ribonucleoside-diphosphate reductase (GDP) (RNDR2), EC 1.17.4.1
   GDP + Reduced thioredoxin -> DGDP + H2O + Oxidized thioredoxin  (cytoplasm)

14. Adenylate kinase (ADK1), EC 2.7.4.3
   AMP + ATP -> 2 ADP  (cytoplasm)

15. Adentylate kinase (ITP) (ADK4)
   AMP + ITP -> ADP + IDP  (cytoplasm)

16. Cytidylate kinase (CMP) (CYTK1), EC 2.7.4.25, 2.7.4.14
   ATP + CMP -> ADP + CDP  (cytoplasm)

17. Nucleoside-diphosphate kinase (ATP:CDP) (NDPK3), EC 2.7.4.6
   ATP + CDP -> ADP + CTP  (cytoplasm)

18. Ribonucleoside-triphosphate reductase (CTP) (flavodoxin) (RNTR3c)
   CTP + Flavodoxin (reduced) - obsolete -> DCTP + Flavodoxin (oxidized) - obsolete + H2O  (cytoplasm)

19. Ribonucleoside-diphosphate reductase (CDP) (RNDR3), EC 1.17.4.1
   CDP + Reduced thioredoxin -> DCDP + H2O + Oxidized thioredoxin  (cytoplasm)

20. Nucleoside-diphosphate kinase (ATP:dCDP) (NDPK7), EC 2.7.4.6
   ATP + DCDP -> ADP + DCTP  (cytoplasm)

21. CDP phosphohydrolase (CDPPH), EC 3.6.1.6, 3.6.1.5
   CDP + H2O -> CMP + H+ + Phosphate  (cytoplasm)

22. Ribonucleoside-diphosphate reductase (CDP) (glutaredoxin) (RNDR3b)
   CDP + Glutaredoxin (reduced) -> DCDP + Glutaredoxin (oxidized) + H2O  (cytoplasm)

23. Cytidylate kinase (dCMP) (CYTK2), EC 2.7.4.13, 2.7.4.25, 2.7.4.14
   ATP + DCMP -> ADP + DCDP  (cytoplasm)

24. Ribonucleoside-diphosphate reductase (ADP) (RNDR1), EC 1.17.4.1
   ADP + Reduced thioredoxin -> DADP + H2O + Oxidized thioredoxin  (cytoplasm)

25. Ribonucleoside-diphosphate reductase (UDP) (RNDR4), EC 1.17.4.1
   Reduced thioredoxin + UDP -> DUDP + H2O + Oxidized thioredoxin  (cytoplasm)

26. Nucleoside-diphosphate kinase (ATP:dUDP) (NDPK6), EC 2.7.4.6
   ATP + DUDP -> ADP + DUTP  (cytoplasm)

27. DUTP diphosphatase (DUTPDP), EC 3.6.1.-, 3.6.1.9, 3.6.1.23
   DUTP + H2O -> DUMP + H+ + Diphosphate  (cytoplasm)

28. Uridylate kinase (dUMP) (URIDK2r), EC 2.7.4.13, 2.7.4.9, 2.7.4.4
   ATP + DUMP -> ADP + DUDP  (cytoplasm)

29. Thymidylate synthase (TMDS), EC 2.1.1.45
   DUMP + 5,10-Methylenetetrahydrofolate -> 7,8-Dihydrofolate + DTMP  (cytoplasm)

30. DTMP kinase (DTMPK), EC 2.7.4.13, 2.7.4.9, 2.7.4.12
   ATP + DTMP -> ADP + DTDP  (cytoplasm)

31. Nucleoside-diphosphate kinase (ATP:dTDP) (NDPK4), EC 2.7.4.6
   ATP + DTDP -> ADP + DTTP  (cytoplasm)

32. Nucleoside triphosphate pyrophosphorylase (dttp) (NTPP7), EC 3.6.1.19, 3.6.1.9
   DTTP + H2O -> DTMP + H+ + Diphosphate  (cytoplasm)
   Genes: EHP00_2728

33. Guanylate cyclase (GUACYC), EC 4.6.1.1, 4.6.1.2
   GTP -> 3',5'-Cyclic GMP + Diphosphate  (cytoplasm)
   Genes: EHP00_1478 or EHP00_249 or EHP00_1707 or EHP00_340

34. ADPribose diphosphatase (ADPRDP), EC 3.6.1.13
   ADPribose + H2O -> AMP + 2 H+ + Alpha-D-Ribose 5-phosphate  (cytoplasm)

35. Ribonucleoside-diphosphate reductase (ADP) (glutaredoxin) (RNDR1b)
   ADP + Glutaredoxin (reduced) -> DADP + Glutaredoxin (oxidized) + H2O  (cytoplasm)

36. Ribonucleoside-triphosphate reductase (ATP) (flavodoxin) (RNTR1c)
   ATP + Flavodoxin (reduced) - obsolete -> DATP + Flavodoxin (oxidized) - obsolete + H2O  (cytoplasm)